AGORA2 Brevibacillus agri 5 2: Inositol phosphate metabolism
Organism: Brevibacillus agri 5 2
9 reactions and 10 genes.

reaction | equation | compartment | EC | gene rule | PMID
MI1PP: Myo-Inositol 1-Phosphatase | Water + 1D-myo-inositol 1-phosphate(2-) -> myo-inositol + hydrogenphosphate | cytosol | 3.1.3.25 | g.240096.CDS.892 or g.240096.CDS.750 | -
INS2D: inositol 2 dehydrogenase | myo-inositol + Nicotinamide adenine dinucleotide -> 2-Inosose + proton + Nicotinamide adenine dinucleotide - reduced | cytosol | 1.1.1.18 | g.240096.CDS.3753 or g.240096.CDS.1083 or g.240096.CDS.2368 or g.240096.CDS.1241 or g.240096.CDS.1630 | -
2INSD: 2-Inosose dehydratase | 2-Inosose -> D-2,3-Diketo 4-deoxy-epi-inositol + Water | cytosol | 4.2.1.44 | g.240096.CDS.1711 | -
DKDID: D-2,3-Diketo 4-deoxy-epi-inositol dehydratase | D-2,3-Diketo 4-deoxy-epi-inositol + Water -> 2-deoxy-5-keto-D-gluconic acid + proton | cytosol | 3.7.1 | g.240096.CDS.1803 | -
5DGCLURI: 5-deoxy-glucuronate isomerase (EC 5.3.1.-) | 5-Deoxy glucuronic acid <-> 2-deoxy-5-keto-D-gluconic acid | cytosol | 5.3.1.30 | g.240096.CDS.1218 | -
D5KGK: 2-Deoxy-5-Keto-D-gluconate kinase | ATP + 2-deoxy-5-keto-D-gluconic acid -> ADP + 6-phosphonato-5-dehydro-2-deoxy-D-gluconate(3-) + proton | cytosol | 2.7.1.92 | g.240096.CDS.1218 and unknown gene | -
DKDID2: D-2,3-Dikety 4-deoxy-epi-inisitol dehydratase | D-2,3-Diketo 4-deoxy-epi-inositol + Water -> 5-Deoxy glucuronic acid + proton | cytosol | 3.7.1.22 | g.240096.CDS.1803 | -
MI3PP: Myo-Inositol 3-Phosphatase | Water + 1D-myo-inositol 3-phosphate(2-) -> myo-inositol + hydrogenphosphate | cytosol | 3.1.3.25 | g.240096.CDS.892 or g.240096.CDS.750 | -
MI4PP: Myo-Inositol 4-Phosphatase | Water + 1D-myo-inositol 4-phosphate(2-) -> myo-inositol + hydrogenphosphate | cytosol | 3.1.3.25 | g.240096.CDS.750 or g.240096.CDS.892 | -